Path2Models BMID000000142428: Histidine metabolism
Organism: Acinetobacter baumannii (strain TCDC-AB0715)
15 reactions and 15 genes.
The model assigns no subsystems; reactions are grouped by the KEGG pathway of their KEGG reaction, so a group may be only a fragment of its pathway. Arrows are two-way because the pipeline did not curate directions.

1. 4-imidazolone-5-propanoate amidohydrolase, EC 3.5.2.7
   H(+) + H2O + 4-Imidazolone-5-propanoate ⇌ H(+) + N-formimidoyl-L-glutamate(1-)  (intracellular)
   Genes: ABTW07_3806

2. N-Formimino-L-glutamate formiminohydrolase, EC 3.5.3.8
   H2O + N-formimidoyl-L-glutamate(1-) ⇌ formamide + L-glutamate  (intracellular)
   Genes: ABTW07_3805

3. 5-Amino-2-oxopentanoate:2-oxoglutarate aminotransferase, EC 2.6.1.9
   3-(imidazol-4-yl)-2-oxopropyl phosphate(2-) + L-glutamate ⇌ L-histidinol phosphate(1-) + 2-oxoglutarate  (intracellular)
   Genes: ABTW07_0664

4. R04558, EC 2.4.2.-, 4.1.3.-
   H(+) + D-erythro-1-(imidazol-4-yl)glycerol 3-phosphate(2-) + 5-amino-1-(5-phospho-D-ribosyl)imidazole-4-carboxamide(2-) + L-glutamate ⇌ 5-[(5-phospho-1-deoxy-D-ribulos-1-ylimino)methylamino]-1-(5-phospho-D-ribosyl)imidazole-4-carboxamide + L-glutamine zwitterion  (intracellular)
   Genes: ABTW07_3655 or ABTW07_3645

5. N-(5'-Phospho-D-ribosylformimino)-5-amino-1- (5''-phospho-D-ribosyl)-4-imidazolecarboxamide ketol-isomerase, EC 5.3.1.16
   1-(5-phospho-D-ribosyl)-5-[(5-phospho-D-ribosylamino)methylideneamino]imidazole-4-carboxamide(4-) ⇌ 5-[(5-phospho-1-deoxy-D-ribulos-1-ylimino)methylamino]-1-(5-phospho-D-ribosyl)imidazole-4-carboxamide  (intracellular)
   Genes: ABTW07_3648

6. 5-Formiminotetrahydrofolate:L-glutamate N-formiminotransferase, EC 2.1.2.5, 4.3.1.4
   L-glutamate + 5-formimidoyltetrahydrofolate(2-) ⇌ N-formimidoyl-L-glutamate(1-) + (6S)-5,6,7,8-tetrahydrofolate  (intracellular)
   Genes: ABTW07_3805

7. 4,5-Dihydro-4-oxo-5-imidazolepropanoate hydro-lyase, EC 4.2.1.49
   H(+) + 4-Imidazolone-5-propanoate ⇌ H(+) + H2O + trans-urocanate  (intracellular)
   Genes: ABTW07_3809

8. L-histidine ammonia-lyase (urocanate-forming), EC 4.3.1.3
   NH4(+) + trans-urocanate ⇌ L-histidine zwitterion  (intracellular)
   Genes: ABTW07_0554 or ABTW07_3808

9. L-histidine carboxy-lyase (histamine-forming), EC 4.1.1.22, 4.1.1.28
   H(+) + L-histidine zwitterion ⇌ CO(2) + histaminium  (intracellular)
   Genes: ABTW07_2825

10. L-histidinal:NAD+ oxidoreductase, EC 1.1.1.23
   H2O + L-histidinal + NAD(+) ⇌ 2 H(+) + NADH(2-) + L-histidine zwitterion  (intracellular)
   Genes: ABTW07_0663

11. L-Histidinol:NAD+ oxidoreductase, EC 1.1.1.23
   H(+) + NADH(2-) + L-histidinal ⇌ L-histidinol(1+) + NAD(+)  (intracellular)
   Genes: ABTW07_0663

12. 1-(5-phospho-D-ribosyl)-ATP:diphosphate phospho-alpha-D-ribosyl-transferase, EC 2.4.2.17
   ATP + 5-phosphoribosyl diphosphate ⇌ diphosphate(3-) + 1-(5-phospho-D-ribosyl)-ATP  (intracellular)
   Genes: ABTW07_0662 or ABTW07_1343

13. Phosphoribosyl-ATP pyrophosphohydrolase, EC 3.6.1.31
   H(+) + diphosphate(3-) + 1-(5-phosphoribosyl)-5'-AMP ⇌ 1-(5-phospho-D-ribosyl)-ATP + H2O  (intracellular)
   Genes: ABTW07_0390

14. D-erythro-1-(Imidazol-4-yl)glycerol 3-phosphate hydro-lyase, EC 4.2.1.19
   3-(imidazol-4-yl)-2-oxopropyl phosphate(2-) + H2O ⇌ D-erythro-1-(imidazol-4-yl)glycerol 3-phosphate(2-)  (intracellular)
   Genes: ABTW07_3644

15. 1-(5-phospho-D-ribosyl)-AMP 1,6-hydrolase, EC 3.5.4.19
   1-(5-phospho-D-ribosyl)-5-[(5-phospho-D-ribosylamino)methylideneamino]imidazole-4-carboxamide(4-) ⇌ 1-(5-phosphoribosyl)-5'-AMP + H2O  (intracellular)
   Genes: ABTW07_0390

Genes: ABTW07_3805, ABTW07_3806, ABTW07_3809, ABTW07_0554, ABTW07_3808, ABTW07_2825, ABTW07_0662, ABTW07_1343, ABTW07_0663, ABTW07_0664, ABTW07_3644, ABTW07_3648, ABTW07_0390, ABTW07_3655, ABTW07_3645